Reactions with no subsystem in Elusimicrobium minutum Pei191 (part 2 of 2)
Subsystem of Elusimicrobium minutum Pei191 (ModelSEED/ProjectNotebooks), a genome-scale metabolic model of Elusimicrobium minutum Pei191. It holds 274 reactions and 172 genes.

135. isohexadecanoyl-phosphatidylserine decarboxylase, EC 4.1.1.65
   Diisohexadecanoylphosphatidylserine + 2 H+ <=> Diisohexadecanoylphosphatidylethanolamine + CO2  (cytosol)
   Genes: peg_120

136. isohexadecanoyl-CDPdiacylglycerol:sn-glycerol-3-phosphate 3-phosphatidyltransferase, EC 2.7.8.5
   Glycerol-3-phosphate + CDP-1,2-diisohexadecanoylglycerol <=> Diisohexadecanoylphosphatidylglycerophosphate + CMP  (cytosol)
   Genes: peg_454

137. isohexadecanoyl-Phosphatidylglycerophosphate phosphohydrolase, EC 3.1.3.27
   Diisohexadecanoylphosphatidylglycerophosphate + H2O => Phosphate + H+ + Diisohexadecanoylphosphatidylglycerol  (cytosol)
   Genes: peg_455

138. myristoyl-glycerol-3-phosphate O-acyltransferase, EC 2.3.1.15
   Glycerol-3-phosphate + Myristoyl-CoA => CoA + 1-tetradecanoyl-sn-glycerol 3-phosphate  (cytosol)
   Genes: peg_1164 and peg_686

139. palmitoyl-glycerol-3-phosphate O-acyltransferase, EC 2.3.1.15
   Glycerol-3-phosphate + Palmitoyl-CoA => CoA + 1-hexadecanoyl-sn-glycerol 3-phosphate  (cytosol)
   Genes: peg_1164 and peg_686

140. anteisopentadecanoyl-glycerol-3-phosphate O-acyltransferase, EC 2.3.1.15
   Glycerol-3-phosphate + fa4coa => CoA + 1-anteisopentadecanoyl-sn-glycerol 3-phosphate  (cytosol)
   Genes: peg_1164 and peg_686

141. anteisopentadecanoyl-1-acylglycerol-3-phosphate O-acyltransferase, EC 2.3.1.51
   1-anteisopentadecanoyl-sn-glycerol 3-phosphate + fa4coa => 1,2-dianteisopentadecanoyl-sn-glycerol 3-phosphate + CoA  (cytosol)
   Genes: peg_563

142. anteisopentadecanoyl-phosphatidate cytidylyltransferase, EC 2.7.7.41
   1,2-dianteisopentadecanoyl-sn-glycerol 3-phosphate + CTP <=> PPi + CDP-1,2-dianteisopentadecanoylglycerol  (cytosol)
   Genes: peg_720

143. anteisopentadecanoyl-CDPdiacylglycerol-serine O-phosphatidyltransferase, EC 2.7.8.8
   L-Serine + CDP-1,2-dianteisopentadecanoylglycerol => Dianteisopentadecanoylphosphatidylserine + CMP + H+  (cytosol)
   Genes: peg_121

144. anteisopentadecanoyl-phosphatidylserine decarboxylase, EC 4.1.1.65
   Dianteisopentadecanoylphosphatidylserine + 2 H+ <=> CO2 + Dianteisopentadecanoylphosphatidylethanolamine  (cytosol)
   Genes: peg_120

145. anteisopentadecanoyl-CDPdiacylglycerol:sn-glycerol-3-phosphate 3-phosphatidyltransferase, EC 2.7.8.5
   Glycerol-3-phosphate + CDP-1,2-dianteisopentadecanoylglycerol <=> Dianteisopentadecanoylphosphatidylglycerophosphate + CMP  (cytosol)
   Genes: peg_454

146. anteisopentadecanoyl-Phosphatidylglycerophosphate phosphohydrolase, EC 3.1.3.27
   Dianteisopentadecanoylphosphatidylglycerophosphate + H2O => Dianteisopentadecanoylphosphatidylglycerol + Phosphate + H+  (cytosol)
   Genes: peg_455

147. isopentadecanoyl-glycerol-3-phosphate O-acyltransferase, EC 2.3.1.15
   Glycerol-3-phosphate + fa3coa => CoA + 1-isopentadecanoyl-sn-glycerol 3-phosphate  (cytosol)
   Genes: peg_1164 and peg_686

148. isopentadecanoyl-1-acylglycerol-3-phosphate O-acyltransferase, EC 2.3.1.51
   1-isopentadecanoyl-sn-glycerol 3-phosphate + fa3coa => CoA + 1,2-diisopentadecanoyl-sn-glycerol 3-phosphate  (cytosol)
   Genes: peg_563

149. isopentadecanoyl-phosphatidate cytidylyltransferase, EC 2.7.7.41
   CTP + 1,2-diisopentadecanoyl-sn-glycerol 3-phosphate <=> CDP-1,2-diisopentadecanoylglycerol + PPi  (cytosol)
   Genes: peg_720

150. isopentadecanoyl-CDPdiacylglycerol-serine O-phosphatidyltransferase, EC 2.7.8.8
   CDP-1,2-diisopentadecanoylglycerol + L-Serine => CMP + H+ + Diisopentadecanoylphosphatidylserine  (cytosol)
   Genes: peg_121

151. isopentadecanoyl-phosphatidylserine decarboxylase, EC 4.1.1.65
   2 H+ + Diisopentadecanoylphosphatidylserine <=> CO2 + Diisopentadecanoylphosphatidylethanolamine  (cytosol)
   Genes: peg_120

152. isopentadecanoyl-CDPdiacylglycerol:sn-glycerol-3-phosphate 3-phosphatidyltransferase, EC 2.7.8.5
   Glycerol-3-phosphate + CDP-1,2-diisopentadecanoylglycerol <=> Diisopentadecanoylphosphatidylglycerophosphate + CMP  (cytosol)
   Genes: peg_454

153. isopentadecanoyl-Phosphatidylglycerophosphate phosphohydrolase, EC 3.1.3.27
   H2O + Diisopentadecanoylphosphatidylglycerophosphate => Phosphate + H+ + Diisopentadecanoylphosphatidylglycerol  (cytosol)
   Genes: peg_455

154. isotetradecanoyl-glycerol-3-phosphate O-acyltransferase, EC 2.3.1.15
   Glycerol-3-phosphate + fa1coa => CoA + 1-isotetradecanoyl-sn-glycerol 3-phosphate  (cytosol)
   Genes: peg_1164 and peg_686

155. isotetradecanoyl-1-acylglycerol-3-phosphate O-acyltransferase, EC 2.3.1.51
   fa1coa + 1-isotetradecanoyl-sn-glycerol 3-phosphate => CoA + 1,2-diisotetradecanoyl-sn-glycerol 3-phosphate  (cytosol)
   Genes: peg_563

156. isotetradecanoyl-phosphatidate cytidylyltransferase, EC 2.7.7.41
   CTP + 1,2-diisotetradecanoyl-sn-glycerol 3-phosphate <=> PPi + CDP-1,2-diisotetradecanoylglycerol  (cytosol)
   Genes: peg_720

157. isotetradecanoyl-CDPdiacylglycerol-serine O-phosphatidyltransferase, EC 2.7.8.8
   CDP-1,2-diisotetradecanoylglycerol + L-Serine => Diisotetradecanoylphosphatidylserine + CMP + H+  (cytosol)
   Genes: peg_121

158. isotetradecanoyl-phosphatidylserine decarboxylase, EC 4.1.1.65
   Diisotetradecanoylphosphatidylserine + 2 H+ <=> CO2 + Diisotetradecanoylphosphatidylethanolamine  (cytosol)
   Genes: peg_120

159. isotetradecanoyl-CDPdiacylglycerol:sn-glycerol-3-phosphate 3-phosphatidyltransferase, EC 2.7.8.5
   Glycerol-3-phosphate + CDP-1,2-diisotetradecanoylglycerol <=> CMP + Diisotetradecanoylphosphatidylglycerophosphate  (cytosol)
   Genes: peg_454

160. isotetradecanoyl-Phosphatidylglycerophosphate phosphohydrolase, EC 3.1.3.27
   H2O + Diisotetradecanoylphosphatidylglycerophosphate => Diisotetradecanoylphosphatidylglycerol + Phosphate + H+  (cytosol)
   Genes: peg_455

161. citrate hydro-lyase, EC 4.2.1.3
   Citrate <=> Isocitrate  (cytosol)
   Genes: peg_412 and peg_413

162. Glycolate oxidase
   Glycolate + Ubiquinone-8 <=> Glyoxalate + Ubiquinol-8  (cytosol)
   Genes: peg_52 and peg_53

163. Glycolate oxidase
   Glycolate + 2-Demethylmenaquinone 8 => Glyoxalate + 2-Demethylmenaquinol 8  (cytosol)
   Genes: peg_52 and peg_53

164. D-Glucose-6-phosphate ketol-isomerase, EC 5.3.1.9
   D-glucose-6-phosphate <=> D-fructose-6-phosphate  (cytosol)
   Genes: peg_1169

165. Pyrophosphate:D-fructose-6-phosphate 1-phosphotransferase, EC 2.7.1.90
   PPi + D-fructose-6-phosphate <=> Phosphate + H+ + D-fructose-1,6-bisphosphate  (cytosol)
   Genes: peg_1051

166. ATP:D-fructose 6-phosphotransferase, EC 2.7.1.1, 2.7.1.4
   D-Fructose + ATP <=> ADP + D-fructose-6-phosphate  (cytosol)
   Genes: peg_376

167. rxn00574
   2 H+ + Nitrate => Nitrite + H2O  (cytosol)
   Genes: none (spontaneous)

168. anteisopentadecanoyl-lipoteichoic acid synthesis (n=24), linked, N-acetylglucosamine substituted, EC 2.7.8.-
   24 UDP-N-acetylglucosamine + Anteisopentadecanoyllipoteichoic acid (n=24), linked, unsubstituted <=> Anteisopentadecanoyllipoteichoic acid (n=24), linked, N-acetyl-D-glucosamine + 24 UDP  (cytosol)
   Genes: peg_935

169. isopentadecanoyl-lipoteichoic acid synthesis (n=24), linked, N-acetylglucosamine substituted, EC 2.7.8.-
   24 UDP-N-acetylglucosamine + Isopentadecanoyllipoteichoic acid (n=24), linked, unsubstituted <=> Isopentadecanoyllipoteichoic acid (n=24), linked, N-acetyl-D-glucosamine + 24 UDP  (cytosol)
   Genes: peg_935

170. isotetradecanoyl-lipoteichoic acid synthesis (n=24), linked, N-acetylglucosamine substituted, EC 2.7.8.-
   24 UDP-N-acetylglucosamine + Isotetradecanoyllipoteichoic acid (n=24), linked, unsubstituted <=> 24 UDP + Isotetradecanoyllipoteichoic acid (n=24), linked, N-acetyl-D-glucosamine  (cytosol)
   Genes: peg_935

171. anteisoheptadecanoyl-lipoteichoic acid synthesis (n=24), linked, N-acetylglucosamine substituted, EC 2.7.8.-
   24 UDP-N-acetylglucosamine + Anteisoheptadecanoyllipoteichoic acid (n=24), linked, unsubstituted <=> Anteisoheptadecanoyllipoteichoic acid (n=24), linked, N-acetyl-D-glucosamine + 24 UDP  (cytosol)
   Genes: peg_935

172. isoheptadecanoyl-lipoteichoic acid synthesis (n=24), linked, N-acetylglucosamine substituted, EC 2.7.8.-
   24 UDP-N-acetylglucosamine + Isoheptadecanoyllipoteichoic acid (n=24), linked, unsubstituted <=> 24 UDP + Isoheptadecanoyllipoteichoic acid (n=24), linked, N-acetyl-D-glucosamine  (cytosol)
   Genes: peg_935

173. guanylate kinase (GMP:dATP)
   dATP + GMP <=> GDP + dADP  (cytosol)
   Genes: peg_882

174. isohexadecanoyl-lipoteichoic acid synthesis (n=24), linked, N-acetylglucosamine substituted, EC 2.7.8.-
   24 UDP-N-acetylglucosamine + Isohexadecanoyllipoteichoic acid (n=24), linked, unsubstituted <=> Isohexadecanoyllipoteichoic acid (n=24), linked, N-acetyl-D-glucosamine + 24 UDP  (cytosol)
   Genes: peg_935

175. isotetradecanoyl-lipoteichoic acid synthesis (n=24), linked, glucose substituted, EC 2.4.1.52
   24 UDP-glucose + Isotetradecanoyllipoteichoic acid (n=24), linked, unsubstituted <=> 24 UDP + Isotetradecanoyllipoteichoic acid (n=24), linked, glucose substituted  (cytosol)
   Genes: peg_19

176. anteisoheptadecanoyl-lipoteichoic acid synthesis (n=24), linked, glucose substituted, EC 2.4.1.52
   24 UDP-glucose + Anteisoheptadecanoyllipoteichoic acid (n=24), linked, unsubstituted <=> Anteisoheptadecanoyllipoteichoic acid (n=24), linked, glucose substituted + 24 UDP  (cytosol)
   Genes: peg_19

177. isoheptadecanoyl-lipoteichoic acid synthesis (n=24), linked, glucose substituted, EC 2.4.1.52
   24 UDP-glucose + Isoheptadecanoyllipoteichoic acid (n=24), linked, unsubstituted <=> 24 UDP + Isoheptadecanoyllipoteichoic acid (n=24), linked, glucose substituted  (cytosol)
   Genes: peg_19

178. stearoyl-lipoteichoic acid synthesis (n=24), linked, glucose substituted, EC 2.4.1.52
   24 UDP-glucose + Stearoyllipoteichoic acid (n=24), linked, unsubstituted <=> 24 UDP + Stearoyllipoteichoic acid (n=24), linked, glucose substituted  (cytosol)
   Genes: peg_19

179. Glycerone phosphate phosphohydrolase (alkaline optimum), EC 3.1.3.1, 3.1.3.2
   Glycerone-phosphate + H2O => Phosphate + Glycerone + H+  (cytosol)
   Genes: peg_1275

180. stearoyl-lipoteichoic acid synthesis (n=24), linked, N-acetylglucosamine substituted, EC 2.7.8.-
   24 UDP-N-acetylglucosamine + Stearoyllipoteichoic acid (n=24), linked, unsubstituted <=> Stearoyllipoteichoic acid (n=24), linked, N-acetyl-D-glucosamine + 24 UDP  (cytosol)
   Genes: peg_935

181. myristoyl-lipoteichoic acid synthesis (n=24), linked, N-acetylglucosamine substituted, EC 2.7.8.-
   24 UDP-N-acetylglucosamine + Myristoyllipoteichoic acid (n=24), linked, unsubstituted <=> 24 UDP + Myristoyllipoteichoic acid (n=24), linked, N-acetyl-D-glucosamine  (cytosol)
   Genes: peg_935

182. palmitoyl-lipoteichoic acid synthesis (n=24), linked, N-acetylglucosamine substituted, EC 2.7.8.-
   24 UDP-N-acetylglucosamine + Palmitoyllipoteichoic acid (n=24), linked, unsubstituted <=> 24 UDP + Palmitoyllipoteichoic acid (n=24), linked, N-acetyl-D-glucosamine  (cytosol)
   Genes: peg_935

183. isohexadecanoyl-lipoteichoic acid synthesis (n=24), linked, glucose substituted, EC 2.4.1.52
   24 UDP-glucose + Isohexadecanoyllipoteichoic acid (n=24), linked, unsubstituted <=> 24 UDP + Isohexadecanoyllipoteichoic acid (n=24), linked, glucose substituted  (cytosol)
   Genes: peg_19

184. anteisopentadecanoyl-lipoteichoic acid synthesis (n=24), linked, glucose substituted, EC 2.4.1.52
   24 UDP-glucose + Anteisopentadecanoyllipoteichoic acid (n=24), linked, unsubstituted <=> 24 UDP + Anteisopentadecanoyllipoteichoic acid (n=24), linked, glucose substituted  (cytosol)
   Genes: peg_19

185. isopentadecanoyl-lipoteichoic acid synthesis (n=24), linked, glucose substituted, EC 2.4.1.52
   24 UDP-glucose + Isopentadecanoyllipoteichoic acid (n=24), linked, unsubstituted <=> Isopentadecanoyllipoteichoic acid (n=24), linked, glucose substituted + 24 UDP  (cytosol)
   Genes: peg_19

186. Dihydrolipoamide:NAD+ oxidoreductase, EC 1.8.1.4
   Dihydrolipoamide + NAD <=> Lipoamide + NADH + H+  (cytosol)
   Genes: peg_1422

187. Poly(glycerol-phosphate) alpha-glucosyltransferase, EC 2.4.1.52
   45 UDP-glucose + Prenol-45n teichoic acid <=> 45 UDP + Prenol-45n teichoic acid-glucose substituted  (cytosol)
   Genes: peg_19

188. PPTT, EC 2.5.1.-, 2.5.1.33
   Isopentenyldiphosphate + pendp => PPi + all-trans-Hexaprenyl diphosphate  (cytosol)
   Genes: peg_271

189. trans-hexaprenyltranstransferase, EC 2.5.1.-, 2.5.1.30
   Isopentenyldiphosphate + all-trans-Hexaprenyl diphosphate => PPi + all-trans-Heptaprenyl diphosphate  (cytosol)
   Genes: peg_271

190. rxn12008, EC 2.5.1.-
   Isopentenyldiphosphate + all-trans-Heptaprenyl diphosphate => Farnesylfarnesylgeraniol + PPi  (cytosol)
   Genes: peg_271

191. Undecaprenyl-diphospho-N-acetylmuramoyl-(N-acetylglucosamine)-, EC 6.3.1.2
   ATP + NH3 + Undecaprenyl-diphospho-N-acetylmuramoyl-(N-acetylglucosamine)-L-alanyl-D-glutamyl-L-lysyl-D-alanyl-D-alanine => ADP + Phosphate + H+ + Undecaprenyl-diphospho-N-acetylmuramoyl-(N-acetylglucosamine)-L-alanyl-D-glutaminyl-L-lysyl-D-alanyl-D-alanine  (cytosol)
   Genes: peg_805

192. Undecaprenyl-diphospho-N-acetylmuramoyl-(N-acetylglucosamine)-, EC 6.3.1.2
   Undecaprenyl-diphospho-N-acetylmuramoyl--N-acetylglucosamine-L-ala-D-glu-meso-2-6-diaminopimeloyl-D-ala-D-ala + ATP + NH3 => ADP + Phosphate + H+ + Undecaprenyl-diphospho-N-acetylmuramoyl-(N-acetylglucosamine)-L-alanyl-D-glutaminyl-meso-2,6-diaminopimeloyl-D-alanyl-D-alanine  (cytosol)
   Genes: peg_805

193. 14-methyl-3-oxo-pentadecanoyl-ACP:NADP+ oxidoreductase, EC 1.1.1.0
   NADPH + H+ + 14-methyl-3-oxo-pentadecanoyl-ACP <=> 14-methyl-3-hydroxy-pentadecanoyl-ACP + NADP  (cytosol)
   Genes: peg_687 or peg_315

194. 14-methyl-3-hydroxy-pentadecanoyl-ACP hydro-lyase, EC 4.2.1.0
   14-methyl-3-hydroxy-pentadecanoyl-ACP <=> H2O + 14-methyl-trans-pentadec-2-enoyl-ACP  (cytosol)
   Genes: peg_80

195. LPS heptose kinase I (LPS core synthesis)
   ATP + heptosyl-heptosyl-kdo2-lipidA <=> phospho-heptosyl-heptosyl-kdo2-lipidA + ADP  (cytosol)
   Genes: INITIAL

196. heptosyltransferase III (LPS core synthesis)
   phospho-heptosyl-heptosyl-kdo2-lipidA + ADP-L-glycero-D-manno-heptose <=> heptosyl-phospho-heptosyl-heptosyl-kdo2-lipidA + ADP  (cytosol)
   Genes: INITIAL

197. LPS heptose kinase II (LPS core synthesis)
   heptosyl-phospho-heptosyl-heptosyl-kdo2-lipidA + ATP <=> ADP + phospho-heptosyl-phospho-heptosyl-heptosyl-kdo2-lipidA  (cytosol)
   Genes: INITIAL

198. 3-deoxy-D-manno-octulosonic acid transferase III (LPS core biosynthesis)
   CMP-KDO + phospho-heptosyl-phospho-heptosyl-heptosyl-kdo2-lipidA <=> kdo-phospho-heptosyl-phospho-heptosyl-heptosyl-kdo2-lipidA + CMP  (cytosol)
   Genes: INITIAL

199. rhamnosyltransferase I (LPS core biosynthesis)
   kdo-phospho-heptosyl-phospho-heptosyl-heptosyl-kdo2-lipidA + dTDP-rhamnose <=> inner core oligosaccharide lipid A + dTDP  (cytosol)
   Genes: INITIAL

200. NAD kinase (dTTP), EC 2.7.1.23
   TTP + NAD <=> dTDP + NADP  (cytosol)
   Genes: peg_439

201. glucosyltransferase I (LPS core synthesis)
   UDP-glucose + inner core oligosaccharide lipid A <=> UDP + glucosyl-inner core oligosaccharide lipid A  (cytosol)
   Genes: INITIAL

202. galactosyltransferase I (LPS core synthesis)
   UDP-glucose + glucosyl-inner core oligosaccharide lipid A <=> galactosyl-glucosyl-inner core oligosaccharide lipid A + UDP  (cytosol)
   Genes: INITIAL

203. glucosyltransferase II (LPS core synthesis)
   UDP-glucose + galactosyl-glucosyl-inner core oligosaccharide lipid A <=> UDP + glucosyl-galactosyl-glucosyl-inner core oligosaccharide lipid A  (cytosol)
   Genes: INITIAL

204. glucosyltransferase III (LPS core synthesis)
   UDP-glucose + glucosyl-galactosyl-glucosyl-inner core oligosaccharide lipid A <=> UDP + glucosyl-glucosyl-galactosyl-glucosyl-inner core oligosaccharide lipid A  (cytosol)
   Genes: INITIAL

205. heptosyltransferase IV (LPS core synthesis)
   glucosyl-glucosyl-galactosyl-glucosyl-inner core oligosaccharide lipid A + ADP-L-glycero-D-manno-heptose <=> ADP + core oligosaccharide lipid A  (cytosol)
   Genes: INITIAL

206. 3-Hydroxyoctodecanoyl-ACP:NADP+ oxidoreductase, EC 1.1.1.0
   NADPH + 3-Oxooctodecanoyl-ACP + H+ <=> 3-Hydroxyoctodecanoyl-ACP + NADP  (cytosol)
   Genes: peg_687 or peg_315

207. trans-Octodec-2-enoyl-ACP hydro-lyase, EC 4.2.1.0
   3-Hydroxyoctodecanoyl-ACP <=> trans-Octodec-2-enoyl-ACP + H2O  (cytosol)
   Genes: peg_80

208. rxn04133
   H2O + 5-Hydroxyisourate => CO2 + (S)(+)-Allantoin_C4H6N4O3  (cytosol)
   Genes: none (spontaneous)

209. rxn04132
   H2O + 5-Hydroxyisourate => CO2 + (R)-Allantoin  (cytosol)
   Genes: none (spontaneous)

210. NCAIR synthetase and NCAIR mutase
   H2CO3 + AIR + ATP => ADP + Phosphate + H+ + 5'-Phosphoribosyl-4-carboxy-5-aminoimidazole  (cytosol)
   Genes: peg_537

211. NADPH Quinone Reductase (Ubiquinone-8), EC 1.6.5.2, 1.6.99.6
   NADPH + Ubiquinone-8 + H+ => NADP + Ubiquinol-8  (cytosol)
   Genes: peg_1181

212. NADPH Quinone Reductase (2-Demethylmenaquinone-8), EC 1.6.5.2, 1.6.99.6
   NADPH + 2-Demethylmenaquinone 8 + H+ => 2-Demethylmenaquinol 8 + NADP  (cytosol)
   Genes: peg_1181

213. 10-methyl-3-oxo-undecanoyl-ACP:NADP+ oxidoreductase, EC 1.1.1.0
   NADPH + 10-methyl-3-oxo-undecanoyl-ACP + H+ <=> 10-methyl-3-hydroxy-undecanoyl-ACP + NADP  (cytosol)
   Genes: peg_687 or peg_315

214. 10-methyl-3-hydroxy-undecanoyl-ACP hydro-lyase, EC 4.2.1.0
   10-methyl-3-hydroxy-undecanoyl-ACP <=> H2O + 10-methyl-trans-undec-2-enoyl-ACP  (cytosol)
   Genes: peg_80

215. 12-methyl-3-oxo-tridecanoyl-ACP:NADP+ oxidoreductase, EC 1.1.1.0
   NADPH + 12-methyl-3-oxo-tridecanoyl-ACP + H+ <=> 12-methyl-3-hydroxy-tridecanoyl-ACP + NADP  (cytosol)
   Genes: peg_687 or peg_315

216. 12-methyl-3-hydroxy-tridecanoyl-ACP hydro-lyase, EC 4.2.1.0
   12-methyl-3-hydroxy-tridecanoyl-ACP <=> H2O + 12-methyl-trans-tridec-2-enoyl-ACP  (cytosol)
   Genes: peg_80

217. 4-methyl-3-oxo-pentanoyl-ACP:NADP+ oxidoreductase, EC 1.1.1.0
   NADPH + 4-methyl-3-oxo-pentanoyl-ACP + H+ <=> 4-methyl-3-hydroxy-pentanoyl-ACP + NADP  (cytosol)
   Genes: peg_687 or peg_315

218. 4-methyl-3-hydroxy-pentanoyl-ACP hydro-lyase, EC 4.2.1.0
   4-methyl-3-hydroxy-pentanoyl-ACP <=> H2O + 4-methyl-trans-pent-2-enoyl-ACP  (cytosol)
   Genes: peg_80

219. 8-methyl-3-oxo-nonanoyl-ACP:NADP+ oxidoreductase, EC 1.1.1.0
   NADPH + H+ + 8-methyl-3-oxo-nonanoyl-ACP <=> 8-methyl-3-hydroxy-nonanoyl-ACP + NADP  (cytosol)
   Genes: peg_687 or peg_315

220. 8-methyl-3-hydroxy-nonanoyl-ACP hydro-lyase, EC 4.2.1.0
   8-methyl-3-hydroxy-nonanoyl-ACP <=> H2O + 8-methyl-trans-non-2-enoyl-ACP  (cytosol)
   Genes: peg_80

221. 6-methyl-3-oxo-heptanoyl-ACP:NADP+ oxidoreductase, EC 1.1.1.0
   NADPH + 6-methyl-3-oxo-heptanoyl-ACP + H+ <=> NADP + 6-methyl-3-hydroxy-heptanoyl-ACP  (cytosol)
   Genes: peg_687 or peg_315

222. 6-methyl-3-hydroxy-heptanoyl-ACP hydro-lyase, EC 4.2.1.0
   6-methyl-3-hydroxy-heptanoyl-ACP <=> H2O + 6-methyl-trans-hept-2-enoyl-ACP  (cytosol)
   Genes: peg_80

223. 2-Methylpropanoyl-CoA:oxygen 2,3-oxidoreductase, EC 1.3.99.2
   2 Isobutyryl-CoA + O2 => 2 Methacrylyl-CoA + 2 H2O  (cytosol)
   Genes: peg_1545

224. MECDPDH
   NADH + H+ + 2-C-methyl-D-erythritol2-4-cyclodiphosphate => H2O + NAD + 1-Hydroxy-2-methyl-2-butenyl 4-diphosphate  (cytosol)
   Genes: peg_716

225. fatty acyl-ACP synthase (n-C8:0ACP), mitochondrial, lumped reaction
   6 NADPH + 9 H+ + Acetyl-ACP + 3 Malonyl-acyl-carrierprotein- => 3 CO2 + Octanoyl-ACP + 3 H2O + 3 ACP + 6 NADP  (cytosol)
   Genes: GAP

226. DNA synthesis
   0.6692 dGTP + 0.884 dATP + 0.8807 TTP + 0.6684 dCTP <=> DNA + 3.1023 PPi  (cytosol)
   Genes: peg_1022 or peg_220 or peg_990 or peg_211 or peg_332 or peg_1283 or peg_1015 or peg_1278 or peg_1277 or peg_164 or peg_217 or peg_319 or peg_885 or peg_424 or peg_1518 or peg_1416 or peg_1526

227. mRNA synthesis
   0.5853 CTP + 0.9496 GTP + 0.6331 UTP + 0.7706 ATP <=> 2.9386 PPi + mRNA  (cytosol)
   Genes: peg_693 or peg_1450 or peg_277 or peg_772 or peg_1488 or peg_1321 or peg_818 or peg_92 or peg_318 or peg_1489 or peg_689

228. FACOAL140(ISO), EC 6.2.1.3
   fa1 + CoA + ATP + H+ => PPi + fa1coa + AMP  (cytosol)
   Genes: peg_1056 or peg_1293

229. FACOAL150(anteiso), EC 6.2.1.3
   CoA + fa4 + ATP + H+ => PPi + AMP + fa4coa  (cytosol)
   Genes: peg_1056 or peg_1293

230. FACOAL150(ISO), EC 6.2.1.3
   CoA + fa3 + ATP + H+ => PPi + fa3coa + AMP  (cytosol)
   Genes: peg_1056 or peg_1293

231. FACOAL160(ISO), EC 6.2.1.3
   CoA + ATP + H+ + fa6 => PPi + AMP + fa6coa  (cytosol)
   Genes: peg_1056 or peg_1293

232. FACOAL170(anteiso), EC 6.2.1.3
   CoA + ATP + H+ + fa12 => fa12coa + PPi + AMP  (cytosol)
   Genes: peg_1056 or peg_1293

233. FACOAL170(ISO), EC 6.2.1.3
   CoA + fa11 + ATP + H+ => PPi + fa11coa + AMP  (cytosol)
   Genes: peg_1056 or peg_1293

234. aminopeptidase
   ala-L-glu-L + H2O <=> L-Alanine + L-Glutamate  (cytosol)
   Genes: peg_762 or peg_1456 or peg_763

235. 4-Hydroxy-L-glutamate:2-oxoglutarate aminotransferase, EC 2.6.1.23
   2-Oxoglutarate + 4-Hydroxy-L-glutamate <=> 4-Hydroxy-2-oxoglutarate + L-Glutamate  (cytosol)
   Genes: peg_433

236. 10-Formyltetrahydrofolate:L-glutamate ligase (ADP-forming), EC 6.3.2.12, 6.3.2.17
   10-Formyltetrahydrofolate + ATP + L-Glutamate => 10-Formyl-THF-L-glutamate + ADP + Phosphate + H+  (cytosol)
   Genes: peg_1145

237. Protein synthesis (B. subtilis)
   0.5807 L-Valine + 0.1028 L-Tryptophan + 0.3329 L-Phenylalanine + 0.2801 L-Asparagine + 0.4091 L-Serine + 0.4928 L-Glutamine + 0.5051 L-Alanine + 0.5107 L-Isoleucine + 0.2145 L-Methionine + 0.4928 L-Glutamate + 0.2097 L-Tyrosine + 0.1546 L-Histidine + 0.6555 L-Leucine + 0.2801 L-Aspartate + 0.3041 L-Proline + 0.7723 Glycine + 0.6114 L-Lysine + 0.1073 L-Cysteine + 0.3526 L-Threonine + 0.3653 L-Arginine <=> Protein  (cytosol)
   Genes: peg_320 and peg_1322 and peg_1487 and peg_1486 and peg_87 and peg_1562 and peg_209 and peg_1480 and peg_204 and peg_886 and peg_1479 and peg_1478 and peg_1517 and peg_1473 and peg_1197 and peg_1472 and peg_771 and peg_1471 and peg_1470 and peg_256 and peg_1279 and peg_1477 and peg_1476 and peg_1553 and peg_95 and peg_1475 and peg_1474 and peg_94 and peg_774 and peg_777 and peg_975 and peg_1469 and peg_1468 and peg_1467 and peg_1548 and peg_143 and peg_1462 and peg_583 and peg_1461 and peg_1466 and peg_1223 and peg_1465 and peg_1464 and peg_142 and peg_1463 and peg_61 and peg_940 and peg_1217 and peg_1415 and peg_1414 and peg_1610 and peg_1617 and peg_1616 and peg_1417 and peg_1451 and peg_354 and peg_355 and peg_30 and peg_1333 and peg_1454 and peg_1453 and peg_394 and peg_1452 and peg_395 and peg_75 and peg_70 and peg_713 and peg_71 and peg_836 and peg_1491 and peg_1490 and peg_676 and peg_1609 and peg_192 and peg_193 and peg_1449

238. aminopeptidase
   gly-glu-L + H2O <=> Glycine + L-Glutamate  (cytosol)
   Genes: peg_762 or peg_1456 or peg_763

239. aminopeptidase, EC 3.4.13.18
   H2O + L-alanylglycine <=> Glycine + L-Alanine  (cytosol)
   Genes: peg_762 or peg_1456 or peg_763

240. aminopeptidase
   H2O + gly-asn-L <=> L-Asparagine + Glycine  (cytosol)
   Genes: peg_762 or peg_1456 or peg_763

241. aminopeptidase, EC 3.4.13.18
   H2O + Gly-Gln <=> Glycine + L-Glutamine  (cytosol)
   Genes: peg_762 or peg_1456 or peg_763

242. Gly-Leu aminopeptidase, EC 3.4.11.2
   H2O + Gly-Leu <=> L-Leucine + Glycine  (cytosol)
   Genes: peg_762 or peg_1456 or peg_763

243. Gly-Phe aminopeptidase, EC 3.4.11.2
   H2O + Gly-Phe <=> L-Phenylalanine + Glycine  (cytosol)
   Genes: peg_762 or peg_1456 or peg_763

244. Gly-Try aminopeptidase, EC 3.4.11.2
   H2O + Gly-Tyr <=> Glycine + L-Tyrosine  (cytosol)
   Genes: peg_762 or peg_1456 or peg_763

245. Gly-Cys aminopeptidase, EC 3.4.11.2
   H2O + Gly-Cys <=> Glycine + L-Cysteine  (cytosol)
   Genes: peg_762 or peg_1456 or peg_763

246. aminopeptidase, EC 3.4.13.18
   gly-asp-L + H2O <=> L-Aspartate + Glycine  (cytosol)
   Genes: peg_762 or peg_1456 or peg_763

247. aminopeptidase, EC 3.4.13.18
   H2O + Gly-Met <=> Glycine + L-Methionine  (cytosol)
   Genes: peg_762 or peg_1456 or peg_763

248. aminopeptidase
   H2O + met-L-ala-L + H+ <=> L-Alanine + L-Methionine  (cytosol)
   Genes: peg_762 or peg_1456 or peg_763

249. aminopeptidase, EC 3.4.13.18
   H2O + Ala-His <=> L-Alanine + L-Histidine  (cytosol)
   Genes: peg_762 or peg_1456 or peg_763

250. aminopeptidase, EC 3.4.13.18
   H2O + Ala-Leu <=> L-Leucine + L-Alanine  (cytosol)
   Genes: peg_762 or peg_1456 or peg_763

251. aminopeptidase
   H2O + ala-L-Thr-L <=> L-Alanine + L-Threonine  (cytosol)
   Genes: peg_762 or peg_1456 or peg_763

252. N-Acetylmuramoyl-Ala amidohydrolase, EC 3.5.1.28
   H2O + N-Acetylmuramoyl-Ala <=> N-Acetyl-D-muramoate + L-Alanine  (cytosol)
   Genes: peg_237

253. aminopeptidase, EC 3.4.13.18
   H2O + Ala-Gln <=> L-Glutamine + L-Alanine  (cytosol)
   Genes: peg_762 or peg_1456 or peg_763

254. aminopeptidase, EC 3.4.13.18
   ala-L-asp-L + H2O <=> L-Aspartate + L-Alanine  (cytosol)
   Genes: peg_762 or peg_1456 or peg_763

255. thiazole phosphate synthesis
   1-deoxy-D-xylulose5-phosphate + L-Cysteine + ATP + L-Tyrosine => CO2 + 4-Methyl-5--2-phosphoethyl-thiazole + H2O + PPi + L-Alanine + 4-Hydroxy-benzylalcohol + AMP  (cytosol)
   Genes: peg_450 and peg_1391

256. cysteine synthase (Thiosulfate), EC 2.5.1.47, 2.5.1.49
   O-Acetyl-L-serine + H2S2O3 + trdrd <=> Sulfite + trdox + L-Cysteine + Acetate  (cytosol)
   Genes: peg_26

257. fatty-acid--CoA ligase (octadecenoate)
   octadecenoate + CoA + ATP + H+ => PPi + AMP + Octadecenoyl-CoA  (cytosol)
   Genes: peg_1056 or peg_1293

258. fatty-acid--CoA ligase (hexadecenoate), peroxisomal
   CoA + ATP + H+ + hexadecenoate => PPi + AMP + Hexadecenoyl-CoA  (cytosol)
   Genes: peg_1056 or peg_1293

259. aminopeptidase
   H2O + gly-pro-L => L-Proline + Glycine + H+  (cytosol)
   Genes: peg_762 or peg_1456 or peg_763

260. S-adenosylmethione:2-demethylmenaquinone methyltransferase
   2-Demethylmenaquinone 8 + S-Adenosyl-L-methionine => Menaquinone 8 + H+ + S-Adenosyl-homocysteine  (cytosol)
   Genes: peg_793

261. Glycolate oxidase
   Glycolate + Menaquinone 8 => Glyoxalate + Menaquinol 8  (cytosol)
   Genes: peg_52 and peg_53

262. NADPH Quinone Reductase (Menaquinone-8), EC 1.6.99.6
   NADPH + Menaquinone 8 + H+ => Menaquinol 8 + NADP  (cytosol)
   Genes: peg_1181

263. dihydroorotic acid (menaquinone-8), EC 1.3.3.1
   S-Dihydroorotate + Menaquinone 8 => Orotate + Menaquinol 8  (cytosol)
   Genes: peg_760 and peg_759

264. hydrogen peroxide reductase (thioredoxin), EC 1.11.1.-
   trdrd + H2O2 => 2 H2O + trdox  (cytosol)
   Genes: peg_510 or peg_1060

265. myristoyl-lipoteichoic acid synthesis (n=24), linked, glucose substituted, EC 2.4.1.52
   24 UDP-glucose + Myristoyllipoteichoic acid (n=24), linked, unsubstituted <=> 24 UDP + Myristoyllipoteichoic acid (n=24), linked, glucose substituted  (cytosol)
   Genes: peg_19

266. palmitoyl-lipoteichoic acid synthesis (n=24), linked, glucose substituted, EC 2.4.1.52
   24 UDP-glucose + Palmitoyllipoteichoic acid (n=24), linked, unsubstituted <=> 24 UDP + Palmitoyllipoteichoic acid (n=24), linked, glucose substituted  (cytosol)
   Genes: peg_19

267. adenylate kinase (Inorganic triphosphate)
   Triphosphate + H+ + AMP <=> PPi + ADP  (cytosol)
   Genes: peg_1458

268. rxn05938, EC 1.2.7.1
   CO2 + Acetyl-CoA + Reducedferredoxin + H+ <=> Pyruvate + CoA + Oxidizedferredoxin  (cytosol)
   Genes: peg_843

269. 2-oxoglutarate synthase (rev), EC 1.2.7.3
   CO2 + Reducedferredoxin + Succinyl-CoA + H+ <=> CoA + 2-Oxoglutarate + Oxidizedferredoxin  (cytosol)
   Genes: peg_1536 and peg_1535 and peg_1534 and peg_1533

270. (S)-2-methylbutanoyl-CoA:oxygen 2,3-oxidoreductase, EC 1.3.99.2
   O2 + 2 2-Methylbutyryl-CoA => 2 H2O + 2 Tiglyl-CoA  (cytosol)
   Genes: peg_1545

271. cpd00155 phosphorylase
   Glycogen + Phosphate + H+ <=> Glucose-1-phosphate + glycogen(n-1)  (cytosol)
   Genes: peg_278

272. glycogen synthase (ADPGlc), EC 2.4.1.21
   glycogen(n-1) + ADPglucose <=> Glycogen + ADP  (cytosol)
   Genes: peg_1276

273. Acetyl-CoA:carbon-dioxide ligase (ADP-forming), EC 6.4.1.2
   Carboxybiotin-carboxyl-carrier protein + Acetyl-CoA <=> Holo-[carboxylase] + Malonyl-CoA  (cytosol)
   Genes: peg_1152

274. biotin-carboxyl-carrier-protein:carbon-dioxide ligase (ADP-forming), EC 6.3.4.14
   H2CO3 + Holo-[carboxylase] + ATP <=> Carboxybiotin-carboxyl-carrier protein + ADP + Phosphate + H+  (cytosol)
   Genes: peg_1596 or peg_427 or peg_1237 or peg_1236